Cardiolipin Biosynthesis CL(14:0/16:0/16:1(9Z)/26:1(11Z)) (SMP0008148, PW009006)

Organism: Saccharomyces cerevisiae
Category: Metabolite Pathway / Metabolic

Summary
The biosynthesis of cardiolipin (CL) begins in the endoplasmic reticulum. Glycerone phosphate interacts with an NADPH resulting in the release of NADP and glycerol 3-phosphate. Glycerol 3-phosphate reacts with glycerol-3-phosphate O-acyltransferase resulting in the release of 1-acyl-sn-glycerol 3-phosphate (lysophosphatidic acid or LysoPA). The resulting compound reacts with an acyl-CoA via lysophosphatidate acyltransferase, resulting in the release of a phosphatidic acid (PA or 1,2-diacyl-sn-glycerol 3-phosphate). Phosphatidic acid is transported to the mitochondrial outer membrane. Once in, it gets transported into the mitochondrial inner membrane. The phosphatidic acid reacts with cytidine triphosphate through a phosphatidate cytidyltransferase resulting in the release of a CDP-diacylglycerol (CDP-DG). The resulting compound reacts with a glycerol 3-phosphate through a CDP-diacylglycerol-glycerol-3-phosphate 3-phosphatidyltransferase resulting in the release of cytidine monophosphate and phosphatidylglycerophosphate (PGP). PGP reacts with phosphatidylglycerophosphatase GEP4 resulting in the release of phosphatidylglycerol (PG). PG reacts with a CDP-DG through a cardiolipin synthase resulting in the release of CL and cytidine monophosphate. Cardiolipin remodelling begins with the removal of an acyl chain to form 1-monolysocardiolipin (1-MLCL) via the lipase Cld1p. This is followed by the enzyme Taz1p transferring an acyl chain from a phospholipid (e.g. phosphatidylcholine) to reform cardiolipin.

Reactions and transport
1. Hydrogen Ion + Glycerone phosphate + NADPH => NADP + Glycerol 3-phosphate
2. (2E)-Hexadecenoyl-CoA + Glycerol 3-phosphate => Coenzyme A + 1-palmitoylglycerol 3-phosphate; enzyme: Glycerol-3-phosphate O-acyltransferase (GPT2, SCT1)
3. Palmityl-CoA + 1-palmitoylglycerol 3-phosphate => Coenzyme A + PA(14:0/16:0); enzyme: oleoyl-CoA: lysophosphatidate acyltransferase (LOA1, ALE1, TGL4, SLC1, TGL5)
4. Transport: PA(14:0/16:0) [Mitochondrial Outer Membrane] => PA(14:0/16:0) [Inner Membrane]; transporter: Ups1/Mdm35p heterodimer (UPS1, MDM35)
5. Transport: PA(14:0/16:0) [Endoplasmic Reticulum] => PA(14:0/16:0) [Mitochondrial Outer Membrane]; transporter: ERMES COMPLEX (MMM1, MDM12, MDM10, MDM34)
6. Cytidine triphosphate + Hydrogen Ion + PA(14:0/16:0) => CDP-DG(14:0/16:0) + Pyrophosphate; enzyme: Phosphatidate cytidylyltransferase (CDS1, TAM41); EC 2.7.7.41
7. CDP-DG(14:0/16:0) + Glycerol 3-phosphate => PGP(14:0/16:0) + Cytidine monophosphate + Hydrogen Ion; enzyme: CDP-diacylglycerol--glycerol-3-phosphate 3-phosphatidyltransferase (PGS1); EC 2.7.8.5
8. PGP(14:0/16:0) + Water => PG(14:0/16:0) + Phosphate; enzyme: Phosphatidylglycerophosphatase GEP4, mitochondrial (GEP4); EC 3.1.3.27
9. PG(14:0/16:0) + CDP-DG(16:1(9Z)/26:1(11Z)) => Cytidine monophosphate + Hydrogen Ion + CL(14:0/16:0/16:1(9Z)/26:1(11Z)); enzyme: Cardiolipin synthase (CMP-forming) (CRD1); EC 2.7.8.41
10. CL(14:0/16:0/16:1(9Z)/26:1(11Z)) => CL(14:0/16:0/16:1(9Z)/26:1(11Z)) (the change is not specified)
11. CL(14:0/16:0/16:1(9Z)/26:1(11Z)) => 1-MLCL(0:0/14:0/16:0/16:1(9Z)); enzyme: lipase Cldp1 (CENPK1137D_3078)
12. 1-MLCL(0:0/14:0/16:0/16:1(9Z)) => 2-MLCL(14:0/16:0/16:1(9Z)/0:0)
13. 2-MLCL(14:0/16:0/16:1(9Z)/0:0) => 2-MLCL(14:0/16:0/16:1(9Z)/0:0) (the change is not specified)
14. 2-MLCL(14:0/16:0/16:1(9Z)/0:0) => CL(14:0/16:0/16:1(9Z)/26:1(11Z)); enzyme: transacylase Taz1p (CENPK1137D_1833)

Proteins
Glycerol-3-phosphate O-acyltransferase 2 (GPT2, P36148); Glycerol-3-phosphate O-acyltransferase 1 (SCT1, P32784); acyl-CoA:lyso-phospholipid acyltransferase (ALE1, Q08548); Probable 1-acyl-sn-glycerol-3-phosphate acyltransferase (SLC1, P33333); Lipase 4 (TGL4, P36165); Lysophosphatidic acid:oleoyl-CoA acyltransferase 1 (LOA1, Q06508); Lipase 5 (TGL5, Q12043); CDP-diacylglycerol--glycerol-3-phosphate 3-phosphatidyltransferase (PGS1, P25578); Phosphatidate cytidylyltransferase, mitochondrial (TAM41, P53230); Phosphatidylglycerophosphatase GEP4, mitochondrial (GEP4, P38812); Protein UPS1, mitochondrial (UPS1, Q05776); Mitochondrial distribution and morphology protein 34 (MDM34, P53083); Phosphatidate cytidylyltransferase (CDS1, P38221); Mitochondrial distribution and morphology protein 35 (MDM35, O60200); Maintenance of mitochondrial morphology protein 1 (MMM1, P41800); Mitochondrial distribution and morphology protein 10 (MDM10, P18409); Mitochondrial distribution and morphology protein 12 (MDM12, Q92328); Cardiolipin synthase (CMP-forming) (CRD1, Q07560); lipase Cldp1 (CENPK1137D_3078, N1P9W4); transacylase Taz1p (CENPK1137D_1833, N1NWI7)

Metabolites
(2E)-Hexadecenoyl-CoA; 1-MLCL(0:0/14:0/16:0/16:1(9Z)); 1-palmitoylglycerol 3-phosphate; 2-MLCL(14:0/16:0/16:1(9Z)/0:0); CDP-DG(14:0/16:0); CDP-DG(16:1(9Z)/26:1(11Z)); CL(14:0/16:0/16:1(9Z)/26:1(11Z)); Coenzyme A; Cytidine monophosphate; Cytidine triphosphate; Glycerol 3-phosphate; Glycerone phosphate; Hydrogen Ion; NADP; NADPH; PA(14:0/16:0); PG(14:0/16:0); PGP(14:0/16:0); Palmityl-CoA; Phosphate; Pyrophosphate; Water

References
PMID 8196651, PMID 7961476, PMID 15210723, PMID 7476212, PMID 8789261, PMID 9169874, PMID 11544256, PMID 8196765, PMID 24374639, PMID 7608137, PMID 1332308, PMID 8972579, PMID 8203164